One subsystem of EMBL GEMs Corynebacterium glucuronolyticum DSM 44120, a genome-scale metabolic model of Corynebacterium glucuronolyticum DSM 44120: 20 reactions and 18 genes.
The model file names no subsystems; reactions are grouped by the subsystem or pathway that their identifiers have in BiGG, VMH, KEGG or MetaCyc, so a group may be only a fragment of its pathway.

1. 4-aminobutyrate transaminase, EC 2.6.1.19
   4-Aminobutanoate + 2-Oxoglutarate -> L-Glutamate + Succinic semialdehyde  (cytosol)
   Genes: gabT

2. N-acetylglutamate synthase, EC 2.3.1.1
   Acetyl-CoA + L-Glutamate -> N-Acetyl-L-glutamate + CoA + H+  (cytosol)
   Genes: argJ

3. Acetylglutamate kinase, EC 2.7.2.8
   N-Acetyl-L-glutamate + ATP -> N-Acetyl-L-glutamyl 5-phosphate + ADP  (cytosol)
   Genes: argB

4. N-acetyl-g-glutamyl-phosphate reductase, EC 1.2.1.38
   N-Acetyl-L-glutamate 5-semialdehyde + NADP+ + Phosphate <-> N-Acetyl-L-glutamyl 5-phosphate + H+ + NADPH  (cytosol)
   Genes: argC

5. Acetylornithine transaminase, EC 2.6.1.11
   N2-Acetyl-L-ornithine + 2-Oxoglutarate <-> N-Acetyl-L-glutamate 5-semialdehyde + L-Glutamate  (cytosol)
   Genes: WP_084036300.1

6. N-acetylornithine deacetylase
   N-Acetyl-L-glutamate 5-semialdehyde + H2O -> Acetate + L-Glutamate 5-semialdehyde  (cytosol)
   Genes: CGLUCO_RS11240

7. L-glutamate 5-semialdehyde dehydratase (spontaneous)
   L-Glutamate 5-semialdehyde -> 1-Pyrroline-5-carboxylate + H+ + H2O  (cytosol)
   Genes: none (spontaneous)

8. Pyrroline-5-carboxylate reductase, EC 1.5.1.2
   1-Pyrroline-5-carboxylate + 2 H+ + NADPH -> NADP+ + L-Proline  (cytosol)
   Genes: proC

9. Pyrroline-5-carboxylate reductase(nadh), EC 1.5.99.8
   1-Pyrroline-5-carboxylate + 2 H+ + NADH -> NAD+ + L-Proline  (cytosol)
   Genes: proC

10. Glutamate 5-kinase, EC 2.7.2.11
   ATP + L-Glutamate -> ADP + L-Glutamate 5-phosphate  (cytosol)
   Genes: proB

11. Glutamate-5-semialdehyde dehydrogenase, EC 1.2.1.41
   L-Glutamate 5-phosphate + H+ + NADPH -> L-Glutamate 5-semialdehyde + NADP+ + Phosphate  (cytosol)
   Genes: CGLUCO_RS09495

12. Glutamate 5 semialdehyde dehydrogenase, EC 1.2.1.41
   L-Glutamate 5-phosphate + H+ + NADH -> L-Glutamate 5-semialdehyde + NAD+ + Phosphate  (cytosol)
   Genes: CGLUCO_RS09495

13. Succinate-semialdehyde dehydrogenase (NAD), EC 1.2.1.24
   H2O + NAD+ + Succinic semialdehyde -> 2 H+ + NADH + Succinate  (cytosol)
   Genes: WP_005391737.1 or CGLUCO_RS00620 or CGLUCO_RS11325

14. Succinate-semialdehyde dehydrogenase (NADP), EC 1.2.1.79
   H2O + NADP+ + Succinic semialdehyde -> 2 H+ + NADPH + Succinate  (cytosol)
   Genes: WP_005391737.1 or CGLUCO_RS11345 or CGLUCO_RS11325

15. Acetylornithine deacetylase, EC 3.5.1.16
   N2-Acetyl-L-ornithine + H2O -> Acetate + Ornithine  (cytosol)
   Genes: CGLUCO_RS11240

16. Ornithine carbamoyltransferase, EC 2.1.3.3
   Carbamoyl phosphate + Ornithine <-> L-Citrulline + H+ + Phosphate  (cytosol)
   Genes: WP_084036015.1

17. Argininosuccinate synthase, EC 6.3.4.5
   L-Aspartate + ATP + L-Citrulline -> AMP + N(omega)-(L-Arginino)succinate + H+ + Diphosphate  (cytosol)
   Genes: CGLUCO_RS05900

18. Argininosuccinate lyase, EC 4.3.2.1
   N(omega)-(L-Arginino)succinate <-> L-Arginine + Fumarate  (cytosol)
   Genes: argH

19. Aminopeptidase (pro-gly)
   H2O + L-Prolinylglycine -> Glycine + L-Proline  (cytosol)
   Genes: CGLUCO_RS08510

20. Carbamoyl-phosphate synthase (glutamine-hydrolysing), EC 6.3.5.5
   2 ATP + L-Glutamine + H2O + Bicarbonate -> 2 ADP + Carbamoyl phosphate + L-Glutamate + 2 H+ + Phosphate  (cytosol)
   Genes: carA

Subsystem: Arginine and proline metabolism